One subsystem of 1121333.3 (emmamglass/ProbioticsAndWomensHealth), a genome-scale metabolic model of Thomasclavelia saccharogumia DSM 17460: 11 reactions and 10 genes.
The model file names no subsystems; reactions are grouped by the subsystem or pathway that their identifiers have in BiGG, VMH, KEGG or MetaCyc, so a group may be only a fragment of its pathway.
The model names genes by KEGG entries, such as mpy:Mpsy_0101. These are probably homologs, not this organism's own genes.

1. Molybdenum Cofactor Biosynthesis Protein 1, EC 4.1.99.18
   H2O + GTP -> 8-amino-2,12,12-trihydroxy-4,4a,5a,6,9,10,11,11a,12,12a-decahydro-[1,3,2]dioxaphosphinino[4',5':5,6]pyrano[3,2-g]pteridine 2-oxide + PPi + H+  (cytosol)
   Genes: mpy:Mpsy_0101 or taq:TO73_0363

2. Gtp 8,9-Hydrolase, EC 3.5.4.16
   H2O + GTP -> Formamidopyrimidine nucleoside triphosphate + H+  (cytosol)
   Genes: gha:NCTC10459_00851 or erm:EYR00_03190

3. Formamidopyrimidine Nucleoside Triphosphate Amidohydrolase, EC 3.5.4.16
   H2O + Formamidopyrimidine nucleoside triphosphate <-> 2,5-Diaminopyrimidine nucleoside triphosphate + Formate + H+  (cytosol)
   Genes: gha:NCTC10459_00851 or erm:EYR00_03190

4. 2,5-Diaminopyrimidine Nucleoside Triphosphate Mutase, EC 3.5.4.16
   2,5-Diaminopyrimidine nucleoside triphosphate <-> 2,5-Diamino-6-(5'-triphosphoryl-3',4'-trihydroxy-2'-oxopentyl)- amino-4-oxopyrimidine  (cytosol)
   Genes: gha:NCTC10459_00851 or erm:EYR00_03190

5. 2-Amino-4-Hydroxy-6-(Erythro-1,2,3-Trihydroxypropyl) Dihydropteridine Triphosphate Hydrolase, EC 3.5.4.16
   2,5-Diamino-6-(5'-triphosphoryl-3',4'-trihydroxy-2'-oxopentyl)- amino-4-oxopyrimidine -> 7,8-Dihydroneopterin 3'-triphosphate + H2O  (cytosol)
   Genes: gha:NCTC10459_00851 or erm:EYR00_03190

6. 2-Amino-4-Hydroxy-6-(Erythro-1,2,3-Trihydroxypropyl) Dihydropteridine Triphosphate Phosphohydrolase (Alkaline Optimum), EC 3.1.3.1
   3 H2O + 7,8-Dihydroneopterin 3'-triphosphate -> Dihydroneopterin + 3 Phosphate + 2 H+  (cytosol)
   Genes: llm:llmg_1854

7. 2-Amino-4-Hydroxy-6-(Erythro-1,2,3-Trihydroxypropyl) Dihydropteridine Triphosphate Lyase, EC 4.2.3.12
   7,8-Dihydroneopterin 3'-triphosphate <-> 6-Pyruvoyltetrahydropterin + Triphosphate  (cytosol)
   Genes: erm:EYR00_03200

8. 7,8-Dihydroneopterin 3'-Triphosphate Acetaldehyde-Lyase (6-Carboxy-5,6,7,8-Tetrahydropterin And Triphosphate-Forming), EC 4.1.2.50
   H2O + 7,8-Dihydroneopterin 3'-triphosphate <-> 2-amino-4-oxo-3,4,5,6,7,8-hexahydropteridine-6-carboxylate + H+ + Acetaldehyde + Triphosphate  (cytosol)
   Genes: erm:EYR00_03200

9. Dihydroneopterin triphosphate pyrophosphatase, EC 3.6.1.-, 3.6.1.67
   H2O + 7,8-Dihydroneopterin 3'-triphosphate -> Dihydroneopterin phosphate + PPi + H+  (cytosol)
   Genes: vpa:VPA0758

10. 7-carboxy-7-carbaguanine:ammonia ligase (ADP-forming), EC 6.3.4.20
   2-amino-4-oxo-4,7-dihydro-3H-pyrrolo[2,3-d]pyrimidine-5-carboxylate + ATP + NH3 -> 7-Cyano-7-deazaguanine + H2O + ADP + Phosphate + H+  (cytosol)
   Genes: erm:EYR00_03185

11. 7,8-dihydrofolate synthetase, EC 6.3.2.12, 6.3.2.17
   Dihydropteroate + ATP + L-Glutamate -> ADP + Phosphate + H+ + Dihydrofolate  (cytosol)
   Genes: erm:EYR00_13430 or erm:EYR00_09860

Subsystem: Folate biosynthesis